Primary bile acid biosynthesis in Lactobacillus delbrueckii subsp. bulgaricus ATCC 11842 = JCM 1002
Subsystem of Lactobacillus delbrueckii subsp. bulgaricus ATCC 11842 = JCM 1002 (Tjmoutinho/Lactobacillus), a genome-scale metabolic model of Lactobacillus delbrueckii subsp. bulgaricus ATCC 11842 = JCM 1002. It holds 6 reactions and 4 genes.
The model file names no subsystems; reactions are grouped by the subsystem or pathway that their identifiers have in BiGG, VMH, KEGG or MetaCyc, so a group may be only a fragment of its pathway.

1. chenodeoxycholoyltaurine amidohydrolase, EC 3.5.1.24, 3.5.1.74
   H2O + Taurochenodeoxycholate <=> Taurine + Chenodiol  (cytosol)
   Genes: 390333_._12_._peg_._183 or 390333_._12_._peg_._675 or 390333_._12_._peg_._676

2. Taurocholate amidohydrolase, EC 3.5.1.24
   H2O + Taurocholate <=> Taurine + Cholate  (cytosol)
   Genes: 390333_._12_._peg_._183 or 390333_._12_._peg_._675 or 390333_._12_._peg_._676

3. Glycocholate amidohydrolase, EC 3.5.1.24
   H2O + Glycocholate <=> Glycine + Cholate  (cytosol)
   Genes: 390333_._12_._peg_._183 or 390333_._12_._peg_._675 or 390333_._12_._peg_._676

4. Glycochenodeoxycholate amidohydrolase, EC 3.5.1.24
   H2O + Glycochenodeoxycholate <=> Glycine + Chenodiol  (cytosol)
   Genes: 390333_._12_._peg_._183 or 390333_._12_._peg_._675 or 390333_._12_._peg_._676

5. 3alpha,7alpha,12alpha-trihydroxy-5beta-cholanoyl-CoA:propanoyl-CoA C-acyltransferase, EC 2.3.1.176
   Propionyl-CoA + Choloyl-CoA <=> CoA + 3alpha,7alpha,12alpha-Trihydroxy-5beta-24-oxocholestanoyl-CoA  (cytosol)
   Genes: 390333_._12_._peg_._2564

6. Propanoyl-CoA:acetyl-CoA C-acyltransferase, EC 2.3.1.176
   Propionyl-CoA + Chenodeoxycholoyl-CoA <=> CoA + 3alpha,7alpha-Dihydroxy-5beta-24-oxocholestanoyl-CoA  (cytosol)
   Genes: 390333_._12_._peg_._2564

Genes: 390333_._12_._peg_._183, 390333_._12_._peg_._675, 390333_._12_._peg_._676, 390333_._12_._peg_._2564